AAA028I14_SEED_model (joshamilton/Hamilton_acI_2017): Lysine biosynthesis
Organism: an organism or community that the file does not name
3 reactions and 2 genes.
The model file names no subsystems; reactions are grouped by the subsystem or pathway that their identifiers have in BiGG, VMH, KEGG or MetaCyc, so a group may be only a fragment of its pathway.

1. LL-2,6-Diaminoheptanedioate 2-epimerase, EC 5.1.1.7
   LL-2,6-Diaminopimelate <-> meso-2,6-Diaminopimelate  (cytosol_0)
   Genes: AAA028I14_CDS_1302

2. UDP-N-acetylmuramoyl-L-alanyl-D-glutamate:meso-2,6-, EC 6.3.2.13
   ATP + UDP-N-acetylmuramoyl-L-alanyl-D-glutamate + meso-2,6-Diaminopimelate -> H+ + Phosphate + UDP-N-acetylmuramoyl-L-alanyl-D-gamma-glutamyl-meso-2-6-diaminopimelate + ADP  (cytosol_0)
   Genes: AAA028I14_CDS_1075

3. rxn03012, EC 3.5.99.-
   L-2-Amino-6-oxopimelate -> H+ + H2O + tetrahydrodipicolinate  (cytosol_0)
   Genes: unknown gene

Genes: AAA028I14_CDS_1302, AAA028I14_CDS_1075